Organism: Bos taurus
Category: Metabolic

Description:
A triglyceride (TG, triacylglycerol, TAG, or triacylglyceride) is an ester derived from glycerol and three fatty acids. Triglycerides are the main constituents of body fat in humans and other animals, as well as vegetable fat. They are also present in the blood to enable the bidirectional transference of adipose fat and blood glucose from the liver, and are a major component of human skin oils (Wikipedia). De novo biosynthesis of triglycerides is also known as the phosphatidic acid pathway, and it is mainly associated with the liver and adipose tissue. All membrane-localized enzymes are coloured dark green in the image. First, dihydroxyacetone phosphate (or glycerone phosphate) from glycolysis is used by the cytosolic enzyme glycerol-3-phosphate dehydrogenase [NAD(+)] to synthesize sn-glycerol 3-phosphate. Second, the mitochondrial outer membrane enzyme glycerol-3-phosphate acyltransferase esterifies an acyl-group to the sn-1 position of sn-glycerol 3-phosphate to form 1-acyl-sn-glycerol 3-phosphate (lysophosphatidic acid or LPA). The next three steps are localized to the endoplasmic reticulum membrane. The enzyme 1-acyl-sn-glycerol-3-phosphate acyltransferase converts LPA into phosphatidic acid (1,2-diacyl-sn-glycerol 3-phosphate) by esterifying an acyl-group to the sn-2 position of the glycerol backbone. Next, magnesium-dependent phosphatidate phosphatase catalyzes the conversion of phosphatidic acid into diacylglycerol. Last, the enzyme diacylglycerol O-acyltransferase synthesizes triacylglycerol from diacylglycerol and a fatty acyl-CoA.

Proteins:
Glycerol-3-phosphate dehydrogenase [NAD(+)], cytoplasmic (GPD1, Q5EA88); Dihydroxyacetone phosphate acyltransferase (GNPAT, A4IF87); Lipin 1 (LPIN1, E1BPE8); Diacylglycerol O-acyltransferase 1 (DGAT1, Q8MK44); 1-acyl-sn-glycerol-3-phosphate acyltransferase alpha (AGPAT1, Q95JH2)

Metabolites:
Arachidonyl-CoA; Coenzyme A; DG(20:0/20:4(5Z,8Z,11Z,14Z)/0:0); Dihydroxyacetone phosphate; Eicosanoyl-CoA; Erucoyl-CoA; Glycerol 3-phosphate; Hydrogen Ion; LPA(20:0/0:0); NAD; NADH; PA(20:0/20:4(5Z,8Z,11Z,14Z)); Phosphate; TG(20:0/20:4(5Z,8Z,11Z,14Z)/22:1(13Z)); Water

Reactions:
1. NADH + Dihydroxyacetone phosphate + Hydrogen Ion => NAD + Glycerol 3-phosphate; catalyst: Glycerol-3-phosphate dehydrogenase [NAD(+)], cytoplasmic (GPD1)
2. Eicosanoyl-CoA + Glycerol 3-phosphate => Coenzyme A + LPA(20:0/0:0); catalyst: Dihydroxyacetone phosphate acyltransferase (GNPAT)
3. Transport: LPA(20:0/0:0) [Mitochondrial Outer Membrane] => LPA(20:0/0:0) [Endoplasmic Reticulum Membrane]
4. LPA(20:0/0:0) + Arachidonyl-CoA => Coenzyme A + PA(20:0/20:4(5Z,8Z,11Z,14Z)); catalyst: 1-acyl-sn-glycerol-3-phosphate acyltransferase alpha (AGPAT1)
5. Water + PA(20:0/20:4(5Z,8Z,11Z,14Z)) => DG(20:0/20:4(5Z,8Z,11Z,14Z)/0:0) + Phosphate; catalyst: Lipin 1 (LPIN1)
6. DG(20:0/20:4(5Z,8Z,11Z,14Z)/0:0) + Erucoyl-CoA => Coenzyme A + TG(20:0/20:4(5Z,8Z,11Z,14Z)/22:1(13Z)); catalyst: Diacylglycerol O-acyltransferase 1 (DGAT1)

Linked pathways:
Glycolysis via Dihydroxyacetone phosphate

Pathway: De Novo Triacylglycerol Biosynthesis TG(20:0/20:4(5Z,8Z,11Z,14Z)/22:1(13Z)) (SMP0076261, PW077277)